Glucosinolate biosynthesis in Clostridioides difficile BJ08
Subsystem of 1224745.3 (emmamglass/PATHGENN), a genome-scale metabolic model of Clostridioides difficile BJ08. It holds 6 reactions and 1 gene.
The model file names no subsystems; reactions are grouped by the subsystem or pathway that their identifiers have in BiGG, VMH, KEGG or MetaCyc, so a group may be only a fragment of its pathway.
The model names genes by KEGG entries, such as cdf:CD630_09900. These are probably homologs, not this organism's own genes.

- 2-(2'-Methylthio)ethylmalate <=> 3-(2'-Methylthio)ethylmalate in the cytosol. 2-(2'-methylthio)ethylmalate hydroxymutase (EC 5.4.4.-), encoded by cdf:CD630_09900.
- 2-(7'-Methylthio)heptylmalate <=> 3-(7'-Methylthio)heptylmalate in the cytosol. 2-(3'-methylthio)heptylmalate hydroxymutase (EC 5.4.4.-), encoded by cdf:CD630_09900.
- 2-(4'-Methylthio)butylmalate <=> 3-(4'-Methylthio)butylmalate in the cytosol. 2-(3'-methylthio)butylmalate hydroxymutase (EC 5.4.4.-), encoded by cdf:CD630_09900.
- 2-(5'-Methylthio)pentylmalate <=> 3-(5'-Methylthio)pentylmalate in the cytosol. 2-(3'-methylthio)pentylmalate hydroxymutase (EC 5.4.4.-), encoded by cdf:CD630_09900.
- 2-(6'-Methylthio)hexylmalate <=> 3-(6'-Methylthio)hexylmalate in the cytosol. 2-(3'-methylthio)hexylmalate hydroxymutase (EC 5.4.4.-), encoded by cdf:CD630_09900.
- 2-(3'-Methylthio)propylmalate <=> 3-(3'-Methylthio)propylmalate in the cytosol. 2-(3'-methylthio)propylmalate hydroxymutase (EC 5.4.4.-), encoded by cdf:CD630_09900.